One subsystem of Escherichia_31 (cgj-tang/MAMBO_MCMC_run), a genome-scale metabolic model of Escherichia coli 042: 14 reactions and 11 genes.
The model file names no subsystems; reactions are grouped by the subsystem or pathway that their identifiers have in BiGG, VMH, KEGG or MetaCyc, so a group may be only a fragment of its pathway.

reaction | equation | compartment | EC | gene rule | PMID
dimethyallyl diphosphate:NADP+ oxidoreductase | NADPH + H+ + 1-Hydroxy-2-methyl-2-butenyl 4-diphosphate → H2O + NADP + DMAPP | cytosol_0 | 1.17.1.2 | fig|216592.3.peg.33 | -
Isopentenyl-diphosphate delta3-delta2-isomerase | Isopentenyldiphosphate ⇌ DMAPP | cytosol_0 | 5.3.3.2 | (fig|216592.3.peg.3229) or (fig|216592.3.peg.5100) | -
Dimethylallyl-diphosphate:isopentenyl-diphosphate | Isopentenyldiphosphate + DMAPP → PPi + H+ + Geranyldiphosphate | cytosol_0 | 2.5.1.1 | (fig|216592.3.peg.481) and (fig|216592.3.peg.3612) and (fig|216592.3.peg.481) and unknown gene | -
Geranyl-diphosphate:isopentenyl-diphosphate geranyltrans-transferase | Isopentenyldiphosphate + Geranyldiphosphate → PPi + H+ + Farnesyldiphosphate | cytosol_0 | 2.5.1.10 | (unknown gene and (fig|216592.3.peg.481) and (fig|216592.3.peg.3612) and (fig|216592.3.peg.481)) or (fig|216592.3.peg.481) | -
trans trans Farnesyl diphosphate isopentenyl diphosphate farnesyltranstransferase | Isopentenyldiphosphate + Farnesyldiphosphate → PPi + H+ + Geranylgeranyl diphosphate | cytosol_0 | 2.5.1.29 | fig|216592.3.peg.3612 | -
Undecaprenyl diphosphate synthase | 8 Isopentenyldiphosphate + Farnesyldiphosphate ⇌ 8 PPi + 8 H+ + Bactoprenyl diphosphate | cytosol_0 | 2.5.1.31 | fig|216592.3.peg.184 | -
1-Deoxy-D-xylulose-5-phosphate isomeroreductase | NADP + 2-C-methyl-D-erythritol4-phosphate ⇌ NADPH + H+ + 1-deoxy-D-xylulose5-phosphate | cytosol_0 | 1.1.1.267 | fig|216592.3.peg.183 | -
1-hydroxy-2-methyl-2-(E)-butenyl 4-diphosphate reductase (dmpp) | NADH + H+ + 1-Hydroxy-2-methyl-2-butenyl 4-diphosphate → H2O + NAD + DMAPP | cytosol_0 | 1.17.1.2 | fig|216592.3.peg.33 | -
ATP:(R)-mevalonate 5-phosphotransferase | ATP + Mevalonic acid ⇌ ADP + H+ + 5-phosphomevalonate | cytosol_0 | 2.7.1.36 | fig|216592.3.peg.4110 | -
isopentenyl diphosphate NAD oxidoreductase | NADH + H+ + 1-Hydroxy-2-methyl-2-butenyl 4-diphosphate → H2O + NAD + Isopentenyldiphosphate | cytosol_0 | 1.17.1.2 | fig|216592.3.peg.33 | -
CTP: 2-C-Methyl-D-erythritol 4-phosphate cytidylyltransferase | CTP + 2-C-methyl-D-erythritol4-phosphate ⇌ PPi + 4--cytidine5-diphospho-2-C-methyl-D-erythritol | cytosol_0 | 2.7.7.60 | fig|216592.3.peg.3072 | -
ATP 4 Cytidine 5 diphospho 2 C methyl D erythritol 2 phosphotransferase | ATP + 4--cytidine5-diphospho-2-C-methyl-D-erythritol ⇌ ADP + H+ + 2-phospho-4--cytidine5-diphospho-2-C-methyl-D-erythritol | cytosol_0 | 2.7.1.148 | fig|216592.3.peg.1311 | -
2 Phospho 4 cytidine 5 diphospho 2 C methyl D erythritol CMP lyase cyclizing | 2-phospho-4--cytidine5-diphospho-2-C-methyl-D-erythritol ⇌ CMP + 2-C-methyl-D-erythritol2-4-cyclodiphosphate | cytosol_0 | 4.6.1.12 | fig|216592.3.peg.3071 | -
isopentenyl-diphosphate:NAD(P)+ oxidoreductase | NADPH + H+ + 1-Hydroxy-2-methyl-2-butenyl 4-diphosphate → H2O + NADP + Isopentenyldiphosphate | cytosol_0 | 1.17.1.2 | fig|216592.3.peg.33 | -

Genes: fig|216592.3.peg.33, fig|216592.3.peg.3612, fig|216592.3.peg.183, fig|216592.3.peg.3229, fig|216592.3.peg.5100, fig|216592.3.peg.3071, fig|216592.3.peg.1311, fig|216592.3.peg.4110, fig|216592.3.peg.3072, fig|216592.3.peg.481, fig|216592.3.peg.184

Subsystem: Terpenoid backbone biosynthesis